OptFlux repository model iLB1027_lipid: Pentose phosphate pathway
Organism: an organism that the file does not name
9 reactions and 13 genes.
The model file names no subsystems; reactions are grouped by the subsystem or pathway that their identifiers have in BiGG, VMH, KEGG or MetaCyc, so a group may be only a fragment of its pathway.

1. Ribose-phosphate diphosphokinase, EC 2.7.6.1
   ATP + alpha-D-Ribose 5-phosphate → H+ + AMP + 5-Phospho-alpha-D-ribose 1-diphosphate  (cytoplasm)
   Genes: G_306897 or G_306242

2. Sedoheptulose 1,7-bisphosphate D-glyceraldehyde-3-phosphate-lyase, EC 4.1.2, 4.1.2.13
   D-Erythrose 4-phosphate + Dihydroxyacetone phosphate → Sedoheptulose 1,7-bisphosphate  (chloroplast)
   Genes: (G_307078 or G_304098) or G_309570

3. Sedoheptulose-bisphosphatase, EC 3.1.3.11, 3.1.3.37
   H2O + Sedoheptulose 1,7-bisphosphate → Sedoheptulose 7-phosphate + Phosphate  (chloroplast)
   Genes: G_Phatr_9124

4. transaldolase, EC 2.2.1.2
   D-Fructose 6-phosphate + D-Erythrose 4-phosphate ⇌ Sedoheptulose 7-phosphate + D-Glyceraldehyde 3-phosphate  (chloroplast)
   Genes: G_305312 or G_304241

5. Ribose-5-phosphate isomerase, EC 5.3.1.6
   alpha-D-Ribose 5-phosphate ⇌ D-Ribulose 5-phosphate  (chloroplast)
   Genes: G_304278

6. D-Ribulose-5-Phosphate 3-Epimerase, EC 5.1.3.1
   D-Ribulose 5-phosphate ⇌ D-Xylulose 5-phosphate  (chloroplast)
   Genes: G_309003

7. 6-Phosphogluconolactonase, EC 3.1.1.31
   H2O + D-Glucono-1,5-lactone 6-phosphate → H+ + 6-Phospho-D-gluconate  (cytoplasm)
   Genes: G_300871

8. D-Ribulose-5-Phosphate 3-Epimerase, EC 5.1.3.1
   D-Ribulose 5-phosphate ⇌ D-Xylulose 5-phosphate  (cytoplasm)
   Genes: G_305909

9. transaldolase, EC 2.2.1.2
   D-Fructose 6-phosphate + D-Erythrose 4-phosphate ⇌ D-Glyceraldehyde 3-phosphate + Sedoheptulose 7-phosphate  (cytoplasm)
   Genes: G_304254